AGORA2 Staphylococcus aureus subsp aureus VRS2: Glutamate metabolism
Organism: Staphylococcus aureus subsp aureus VRS2
7 reactions and 8 genes.

1. 1-pyrroline-5-carboxylate dehydrogenase (P5CD), EC 1.5.1.12
   1-Pyrroline-5-carboxylate + 2 Water + Nicotinamide adenine dinucleotide → L-glutamate + proton + Nicotinamide adenine dinucleotide - reduced  (cytosol)
   Genes: MQC_RS17725

2. Glutamine Synthetase (GLNS), EC 6.3.1.2
   ATP + L-glutamate + Ammonium → ADP + L-glutamine + proton + hydrogenphosphate  (cytosol)
   Genes: 1116215.3.1234_18.peg

3. L-Glutamate:NADP+ oxidoreductase (transaminating) (GLUOX), EC 1.4.1.13
   2 L-glutamate + Nicotinamide adenine dinucleotide phosphate ⇌ 2-Oxoglutarate + L-glutamine + proton + Nicotinamide adenine dinucleotide phosphate - reduced  (cytosol)
   Genes: MQC_RS07650 and MQC_RS07645

4. D-alanine transaminase (ALATA_D), EC 2.6.1.21
   2-Oxoglutarate + D-alanine ⇌ D-Glutamate + Pyruvate  (cytosol)
   Genes: MQC_RS13985

5. glutamate racemase (GLUR), EC 5.1.1.3
   D-Glutamate ⇌ L-glutamate  (cytosol)
   Genes: 1116215.3.1074.peg

6. glutamate synthase (NADH2) (GLUSx), EC 1.4.1.13
   2-Oxoglutarate + L-glutamine + proton + Nicotinamide adenine dinucleotide - reduced → 2 L-glutamate + Nicotinamide adenine dinucleotide  (cytosol)
   Genes: 1116215.3.397_1.peg or 1116215.3.398_2.peg

7. 1-pyrroline-5-carboxylate dehydrogenase (PUTA3), EC 1.5.1.12
   L-Glutamate 5-semialdehyde + Water + Nicotinamide adenine dinucleotide → L-glutamate + 2 proton + Nicotinamide adenine dinucleotide - reduced  (cytosol)
   Genes: MQC_RS17725

Genes: MQC_RS13985, 1116215.3.1234_18.peg, MQC_RS07650, MQC_RS07645, 1116215.3.1074.peg, 1116215.3.397_1.peg, 1116215.3.398_2.peg, MQC_RS17725